Cardiolipin Biosynthesis CL(i-15:0/i-17:0/i-20:0/25:0) (PW550184)

Organism: Mus musculus
Category: Metabolic
Propagated by homology from PW478241

Description
Cardiolipin (CL) is an important component of the inner mitochondrial membrane where it constitutes about 20% of the total lipid composition. It is essential for the optimal function of numerous enzymes that are involved in mitochondrial energy metabolism (Wikipedia). Cardiolipin biosynthesis occurs mainly in the mitochondria, but there also exists an alternative synthesis route for CDP-diacylglycerol that takes place in the endoplasmic reticulum. This second route may supplement this pathway. All membrane-localized enzymes are coloured dark green in the image. First, dihydroxyacetone phosphate (or glycerone phosphate) from glycolysis is used by the cytosolic enzyme glycerol-3-phosphate dehydrogenase [NAD(+)] to synthesize sn-glycerol 3-phosphate. Second, the mitochondrial outer membrane enzyme glycerol-3-phosphate acyltransferase esterifies an acyl-group to the sn-1 position of sn-glycerol 3-phosphate to form 1-acyl-sn-glycerol 3-phosphate (lysophosphatidic acid or LPA). Third, the enzyme 1-acyl-sn-glycerol-3-phosphate acyltransferase converts LPA into phosphatidic acid (PA or 1,2-diacyl-sn-glycerol 3-phosphate) by esterifying an acyl-group to the sn-2 position of the glycerol backbone. PA is then transferred to the inner mitochondrial membrane to continue cardiolipin synthesis. Fourth, magnesium-dependent phosphatidate cytidylyltransferase catalyzes the conversion of PA into CDP-diacylglycerol. Fifth, CDP-diacylglycerol--glycerol-3-phosphate 3-phosphatidyltransferase synthesizes phosphatidylglycerophosphate (PGP). Sixth, phosphatidylglycerophosphatase and protein-tyrosine phosphatase dephosphorylates PGP to form phosphatidylglycerol (PG). Last, cardiolipin synthase catalyzes the synthesis of cardiolipin by transferring a phosphatidyl group from a second CDP-diacylglycerol to PG. It requires a divalent metal cation cofactor.

Proteins
Glycerol-3-phosphate dehydrogenase [NAD(+)], cytoplasmic (Gpd1, P13707); Glycerol-3-phosphate dehydrogenase [NAD(+)], cytoplasmic (Gpd1, Q5DTS5); 1-Acyl-sn-glycerol-3-phosphate acyltransferase epsilon (Agpat5, Q9D1E8); 1-acyl-sn-glycerol-3-phosphate acyltransferase epsilon (Agpat5, Q8CGN6); Phosphatidate cytidylyltransferase 2 (Cds2, Q99L43); Phosphatidate cytidylyltransferase 2 (Cds2, Q6NSU1); CDP-diacylglycerol--glycerol-3-phosphate 3-phosphatidyltransferase, mitochondrial (Pgs1, Q8BHF7); CDP-diacylglycerol--glycerol-3-phosphate 3-phosphatidyltransferase, mitochondrial (Pgs1, Q8R4R7); Phosphatidylglycerophosphatase and protein-tyrosine phosphatase 1 (Ptpmt1, Q66GT5); Phosphatidylglycerophosphatase and protein-tyrosine phosphatase 1 (Ptpmt1, Q9D622); Glycerol-3-phosphate acyltransferase; Cardiolipin synthase

Genes in the diagram
Gpam, Crls1

Metabolites
CDP-DG(i-15:0/i-17:0); Coenzyme A; Cytidine monophosphate; Cytidine triphosphate; Dihydroxyacetone phosphate; Glycerol 3-phosphate; Hydrogen Ion; Isoheptadecanoyl-CoA; Isopentadecanoyl-CoA; LysoPA(i-15:0/0:0); NAD; NADH; PA(i-15:0/i-17:0); PG(16:0/16:0); Phosphate; Pyrophosphate; Water

Reactions among these elements
1. Dihydroxyacetone phosphate + NADH => Glycerol 3-phosphate + NAD; enzyme: Glycerol-3-phosphate dehydrogenase [NAD(+)], cytoplasmic (Gpd1)
2. Isopentadecanoyl-CoA + Glycerol 3-phosphate => Coenzyme A + LysoPA(i-15:0/0:0); enzyme: Glycerol-3-phosphate acyltransferase